One subsystem of Path2Models BMID000000140661, a genome-scale metabolic model of Acinetobacter baumannii (strain SDF): 19 reactions and 26 genes.
The model assigns no subsystems; reactions are grouped by the KEGG pathway of their KEGG reaction, so a group may be only a fragment of its pathway. Arrows are two-way because the pipeline did not curate directions.

1. D-fructose-1,6-bisphosphate D-glyceraldehyde-3-phosphate-lyase (glycerone-phosphate-forming), EC 4.1.2.13
   D-fructofuranose 1,6-bisphosphate(4-) <=> D-glyceraldehyde 3-phosphate + glycerone phosphate  (intracellular)
   Genes: ABSDF1712 or MetaCyc_GCL9_3061_MONOMER

2. D-glyceraldehyde-3-phosphate:NAD+ oxidoreductase (phosphorylating), EC 1.2.1.12, 1.2.1.13, 1.2.1.59
   H(+) + NADH(2-) + 3-phosphonato-D-glyceroyl phosphate(4-) <=> D-glyceraldehyde 3-phosphate + NAD(+) + phosphate  (intracellular)
   Genes: ABSDF0974 or MetaCyc_GCL9_3098_MONOMER

3. D-glyceraldehyde-3-phosphate aldose-ketose-isomerase, EC 5.3.1.1
   glycerone phosphate <=> D-glyceraldehyde 3-phosphate  (intracellular)
   Genes: ABSDF3187 or MetaCyc_GCL9_3707_MONOMER

4. Sedoheptulose-7-phosphate:D-glyceraldehyde-3-phosphate glycolaldehyde transferase, EC 2.2.1.1
   sedoheptulose 7-phosphate(2-) + D-glyceraldehyde 3-phosphate <=> D-xylulose 5-phosphate(2-) + D-ribose 5-phosphate  (intracellular)
   Genes: ABSDF2119 or MetaCyc_GCL9_3699_MONOMER

5. D-ribose-5-phosphate aldose-ketose-isomerase, EC 5.3.1.20, 5.3.1.6
   D-ribulose 5-phosphate(2-) <=> D-ribose 5-phosphate  (intracellular)
   Genes: ABSDF2055 or MetaCyc_GCL9_3557_MONOMER

6. D-Ribulose-5-phosphate 3-epimerase, EC 5.1.3.1
   D-xylulose 5-phosphate(2-) <=> D-ribulose 5-phosphate(2-)  (intracellular)
   Genes: ABSDF2817 or MetaCyc_GCL9_3555_MONOMER

7. D-Fructose 6-phosphate:D-glyceraldehyde-3-phosphate glycolaldehyde transferase, EC 2.2.1.1
   D-xylulose 5-phosphate(2-) + D-erythrose 4-phosphate(2-) <=> D-glyceraldehyde 3-phosphate + beta-D-fructofuranose 6-phosphate(2-)  (intracellular)
   Genes: ABSDF2119 or MetaCyc_GCL9_3699_MONOMER

8. D-glyceraldehyde-3-phosphate:NADP+ oxidoreductase (phosphorylating), EC 1.2.1.13, 1.2.1.59
   H(+) + 3-phosphonato-D-glyceroyl phosphate(4-) + NADPH <=> NADP(+) + D-glyceraldehyde 3-phosphate + phosphate  (intracellular)
   Genes: ABSDF0974

9. (S)-Malate:NADP+ oxidoreductase(oxaloacetate-decarboxylating), EC 1.1.1.38, 1.1.1.39, 1.1.1.40, 4.1.1.3
   CO(2) + pyruvate + NADPH <=> NADP(+) + (S)-malate  (intracellular)
   Genes: ABSDF1183 or MetaCyc_GCL9_1453_MONOMER

10. (S)-malate:NAD+ oxidoreductase, EC 1.1.1.299, 1.1.1.37, 1.1.1.38
   H(+) + NADH(2-) + oxaloacetate <=> NAD(+) + (S)-malate  (intracellular)
   Genes: ABSDF0482 or MetaCyc_GCL9_3289_MONOMER

11. (S)-malate:NAD+ oxidoreductase (decarboxylating), EC 1.1.1.38, 1.1.1.39, 1.1.1.40, 4.1.1.3
   NAD(+) + (S)-malate <=> NADH(2-) + CO(2) + pyruvate  (intracellular)
   Genes: ABSDF1183 or MetaCyc_GCL9_2562_MONOMER

12. phosphate:oxaloacetate carboxy-lyase (adding phosphate;phosphoenolpyruvate-forming), EC 4.1.1.31
   H(+) + oxaloacetate + phosphate <=> CO(2) + H2O + phosphoenolpyruvate  (intracellular)
   Genes: ABSDF3641 or ABSDF0809

13. ATP:oxaloacetate carboxy-lyase (transphosphorylating;phosphoenolpyruvate-forming), EC 4.1.1.49
   CO(2) + ADP + phosphoenolpyruvate <=> ATP + oxaloacetate  (intracellular)
   Genes: ABSDF0809 or ABSDF3641

14. L-Aspartate:2-oxoglutarate aminotransferase, EC 2.6.1.1
   oxaloacetate + L-glutamate <=> 2-oxoglutarate + L-aspartate(1-)  (intracellular)
   Genes: ABSDF0966 or MetaCyc_GCL9_2897_MONOMER

15. L-Alanine:2-oxoglutarate aminotransferase, EC 2.6.1.2
   pyruvate + L-glutamate <=> 2-oxoglutarate + L-alanine zwitterion  (intracellular)
   Genes: ABSDF2181

16. (S)-malate:NADP+ oxidoreductase, EC 1.1.1.299, 1.1.1.82
   H(+) + oxaloacetate + NADPH <=> NADP(+) + (S)-malate  (intracellular)
   Genes: ABSDF0482

17. D-Fructose-1,6-bisphosphate 1-phosphohydrolase, EC 3.1.3.11
   H2O + D-fructofuranose 1,6-bisphosphate(4-) <=> beta-D-fructofuranose 6-phosphate(2-) + phosphate  (intracellular)
   Genes: ABSDF0905 or MetaCyc_GCL9_3060_MONOMER

18. Sedoheptulose 1,7-bisphosphate D-glyceraldehyde-3-phosphate-lyase, EC 4.1.2.-, 4.1.2.13
   D-erythrose 4-phosphate(2-) + glycerone phosphate <=> sedoheptulose 1,7-bisphosphate(4-)  (intracellular)
   Genes: ABSDF1712

19. ATP:3-phospho-D-glycerate 1-phosphotransferase, EC 2.7.2.3
   3-phosphonato-D-glyceroyl phosphate(4-) + ADP <=> 3-phospho-D-glycerate + ATP  (intracellular)
   Genes: ABSDF1710 or MetaCyc_GCL9_3412_MONOMER

Genes: ABSDF1712, MetaCyc_GCL9_3061_MONOMER, ABSDF0974, MetaCyc_GCL9_3098_MONOMER, ABSDF3187, MetaCyc_GCL9_3707_MONOMER, ABSDF0905, MetaCyc_GCL9_3060_MONOMER, ABSDF1710, MetaCyc_GCL9_3412_MONOMER, ABSDF0482, MetaCyc_GCL9_3289_MONOMER, ABSDF2119, MetaCyc_GCL9_3699_MONOMER, ABSDF2055, MetaCyc_GCL9_3557_MONOMER, ABSDF2817, MetaCyc_GCL9_3555_MONOMER, ABSDF0966, MetaCyc_GCL9_2897_MONOMER, ABSDF2181, ABSDF3641, ABSDF0809, ABSDF1183, MetaCyc_GCL9_1453_MONOMER, MetaCyc_GCL9_2562_MONOMER

Subsystem: Carbon fixation in photosynthetic organisms